EMBL GEMs Geodermatophilus obscurus DSM 43161: Nucleotide Metabolism
Organism: Geodermatophilus obscurus DSM 43161
3 reactions and 3 genes.
The model file names no subsystems; reactions are grouped by the subsystem or pathway that their identifiers have in BiGG, VMH, KEGG or MetaCyc, so a group may be only a fragment of its pathway.

1. Adenylate kinase (Inorganic triphosphate), EC 2.7.4.3
   AMP + Inorganic triphosphate <-> ADP + Diphosphate  (cytosol)
   Genes: WP_075013320.1

2. CTP synthase  NH3, EC 6.3.4.2
   ATP + Ammonium + UTP -> ADP + CTP + 2 H+ + Phosphate  (cytosol)
   Genes: WP_075015940.1

3. 5-Methylcytosine aminohydrolase, EC 3.5.4.1
   H+ + H2O + 5-Methylcytosine <-> Ammonium + Thymine  (cytosol)
   Genes: WP_075013088.1